One subsystem of AGORA2 Streptococcus pneumoniae Taiwan19F 14, a genome-scale metabolic model of Streptococcus pneumoniae Taiwan19F 14, version 2.01: 20 reactions and 21 genes.

1. Methyltransferase, EC 2.1.1.-
   5 Methyltetrahydropteroyltri L glutamate + S-Adenosyl-L-homocysteine + H+ ⇌ S-Adenosyl-L-methionine + Tetrahydropteroyltri L glutamate  (cytosol)
   Genes: SPT_RS03070

2. S-adenosylhomocysteine nucleosidase reversible, EC 3.2.2.9
   S-Adenosyl-L-homocysteine + H2O ⇌ Adenine + S-Ribosyl-L-homocysteine  (cytosol)
   Genes: SPT_RS06010 and SPT_RS06010

3. S-ribosylhomocysteine cleavage enzyme, EC 4.4.1.21
   S-Ribosyl-L-homocysteine → 4,5-dihydroxy-2,3-pentanedione + L-homocysteine  (cytosol)
   Genes: SPT_RS01960

4. O-Acetyl-L-homoserine acetate-lyase, EC 2.5.1.49
   O-Acetyl-L-homoserine + Reduced thioredoxin + thiosulfate(2-) ⇌ Acetate + H+ + L-homocysteine + Sulfite + Oxidized thioredoxin  (cytosol)
   Genes: SPT_RS11835

5. cysteine synthase (Thiosulfate), EC 2.5.1.47
   O-Acetyl-L-serine + Reduced thioredoxin + thiosulfate(2-) ⇌ Acetate + L-cysteine + H+ + Sulfite + Oxidized thioredoxin  (cytosol)
   Genes: SPT_RS11020

6. Cysteine Desulfhydrase, EC 4.4.1.1
   L-cysteine + H2O → Hydrogen sulfide + Ammonium + Pyruvate  (cytosol)
   Genes: SPT_RS03470

7. O-acetylhomoserine (thiol)-lyase, EC 2.5.1.49
   O-Acetyl-L-homoserine + Hydrogen sulfide → Acetate + H+ + L-homocysteine  (cytosol)
   Genes: 487213.3.1047.peg or 487213.3.1048.peg

8. Cystathionine Beta-Synthase, EC 4.2.1.22
   L-homocysteine + L-serine → L-cystathionine + H2O  (cytosol)
   Genes: 487213.3.2237_5.peg

9. cystathionine b-lyase, EC 4.4.1.8
   L-cystathionine + H2O → L-homocysteine + Ammonium + Pyruvate  (cytosol)
   Genes: 487213.3.721_18.peg

10. 5 methyltetrahydropteroyltriglutamate homocysteine S methyltransferase, EC 2.1.1.14
   5 Methyltetrahydropteroyltri L glutamate + L-homocysteine → L-methionine + Tetrahydropteroyltri L glutamate  (cytosol)
   Genes: 487213.3.634_18.peg

11. Methionine Adenosyltransferase, EC 2.5.1.6
   ATP + H2O + L-methionine → S-Adenosyl-L-methionine + phosphate + Diphosphate  (cytosol)
   Genes: SPT_RS03860

12. L-methionine-S-oxide reductase, reversible, EC 1.8.4.13, 1.8.4.14
   L-Methionine Sulfoxide + Reduced thioredoxin ⇌ H2O + L-methionine + Oxidized thioredoxin  (cytosol)
   Genes: SPT_RS03405 or SPT_RS04540

13. O-succinylhomoserine lyase reversible, EC 4.2.99.9
   L-cysteine + O-Succinyl-L-homoserine ⇌ L-cystathionine + H+ + Succinate  (cytosol)
   Genes: SPT_RS07265

14. cysteine synthase, EC 2.5.1.47
   O-Acetyl-L-serine + Hydrogen sulfide → Acetate + L-cysteine + H+  (cytosol)
   Genes: 487213.3.2237_5.peg

15. O-Acetyl-L-homoserine succinate-lyase (adding cysteine), EC 2.5.1.48
   O-Acetyl-L-homoserine + L-cysteine → Acetate + L-cystathionine + H+  (cytosol)
   Genes: 487213.3.1511.peg

16. O-succinylhomoserine lyase (H2S), irreversible, EC 4.2.99.9
   Hydrogen sulfide + O-Succinyl-L-homoserine → H+ + L-homocysteine + Succinate  (cytosol)
   Genes: SPT_RS11835

17. homoserine O-succinyltransferase, EC 2.3.1.46
   L-homoserine + Succinyl-CoA → CoA + O-Succinyl-L-homoserine  (cytosol)
   Genes: 487213.3.1564.peg

18. O-succinylhomoserine lyase (elimination)
   H2O + O-Succinyl-L-homoserine → 2-Oxobutanoate + H+ + Ammonium + Succinate  (cytosol)
   Genes: SPT_RS07265

19. Serine acetyltransferase (EC 2.3.1.30)
   Acetyl-CoA + L-serine → O-Acetyl-L-serine + CoA  (cytosol)
   Genes: 487213.3.2112_3.peg or 487213.3.637_1.peg

20. L-Serine Ammonia-Lyase Ec:4.3.1.17
   L-serine → Ammonium + Pyruvate  (cytosol)
   Genes: SPT_RS00710 and SPT_RS00705

Genes: SPT_RS03070, SPT_RS06010, 487213.3.1047.peg, 487213.3.1048.peg, SPT_RS11835, SPT_RS03470, 487213.3.2237_5.peg, SPT_RS11020, 487213.3.721_18.peg, 487213.3.1564.peg, SPT_RS03860, 487213.3.1511.peg, SPT_RS03405, SPT_RS04540, 487213.3.634_18.peg, SPT_RS01960, 487213.3.2112_3.peg, 487213.3.637_1.peg, SPT_RS07265, SPT_RS00710, SPT_RS00705

Subsystem: Methionine and cysteine metabolism